AGORA2 Acinetobacter pittii ANC 4050: Others
Organism: Acinetobacter pittii ANC 4050
6 reactions and 12 genes.

- Malonate + H+ → Acetate + CO2 in the cytosol. Malonate decarboxylase (EC 4.1.1.89), encoded by F931_RS10410 and F931_RS10425 and unknown gene and F931_RS10405 and F931_RS10415 and unknown genes. MetaNetX MNXR8903.
- L-Arginyl-Protein + H2O + H+ ⇌ Ammonium + Protein L-citrulline in the cytosol. Protein arginine iminohydrolase, encoded by F931_RS18745 or WP_025470421.1.
- NADP+ + Protein dithiol ⇌ H+ + NADPH + Protein disulfide in the cytosol. NADPH protein-disulfide oxidoreductase, encoded by F931_RS18800. MetaNetX MNXR7442.
- Ubiquinone-8 + Tricarballylate → cis-Aconitate + Ubiquinol-8 in the cytosol. Tricarballylate oxidase, encoded by F931_RS14900 and F931_RS14905. MetaNetX MNXR80843.
- ATP + Dephospho-CoA + H+ ⇌ Adenine + 2-(5-triphosphoribosyl)-3-dephospho-CoA in the cytosol. triphosphoribosyl-dephospho-CoA synthase, encoded by F931_RS14690 or WP_002120045.1.
- H2O + Peptide-L-methionine + Oxidized thioredoxin ⇌ Peptide-L-methionine (R)-S-oxide + Reduced thioredoxin in the cytosol. Peptide-methionine thioredoxin-disulfide S-oxidoreductase, encoded by F931_RS10190. MetaNetX MNXR85179.

Genes: F931_RS10410, F931_RS10425, F931_RS10405, F931_RS10415, F931_RS18745, WP_025470421.1, F931_RS18800, F931_RS14900, F931_RS14905, F931_RS14690, WP_002120045.1, F931_RS10190